One subsystem of AGORA2 Escherichia coli KTE109, a genome-scale metabolic model of Escherichia coli KTE109, version 2.01: 571 reactions and 113 genes.

- ATP + H2O → ADP + H+ + phosphate in the cytosol. Demand for ATP, Cytosolic, no gene assigned.
- → DNA replication in the cytosol. DNA replication, encoded by (WIA_RS03460 or WP_000059111.1) and WIA_RS02920 and WIA_RS16075 and unknown gene and (WP_001281253.1 or WIA_RS10675) and unknown genes and WIA_RS19025 and (WIA_RS15345 or WP_001304419.1) and WIA_RS06890 and unknown gene and (WIA_RS06725 or WP_000578918.1 or WP_000918827.1) and WIA_RS06975 and WIA_RS03465 and (WIA_RS13445 or WIA_RS01580) and WIA_RS02275 and unknown gene and WIA_RS18345 and (WP_001334472.1 or WIA_RS03475) and unknown gene and WIA_RS09865 and WIA_RS20455.
- → Protein biosynthesis in the cytosol. Protein biosynthesis, encoded by WIA_RS18335 and WIA_RS13705 and (WIA_RS02270 or WIA_RS19815) and WIA_RS18750 and WIA_RS16775 and WIA_RS03455 and unknown gene and WIA_RS05435 and WIA_RS12725 and WIA_RS04295 and WIA_RS08765 and WIA_RS21250 and unknown genes and WIA_RS14095 and WIA_RS06000 and WIA_RS05680 and WIA_RS00880 and WIA_RS09020 and WIA_RS01995 and WIA_RS02005 and WIA_RS11250 and (WIA_RS05715 or WP_000004423.1) and WIA_RS09440 and WIA_RS00600 and WIA_RS20530 and WIA_RS05660 and WIA_RS05635 and WIA_RS05440 and WIA_RS05670 and unknown gene and WIA_RS05630 and WIA_RS05665 and WIA_RS13695 and WIA_RS05570 and WIA_RS05590 and (WIA_RS07760 or WIA_RS01250) and WIA_RS00895 and WIA_RS04300 and WIA_RS05625 and WIA_RS13690 and WIA_RS05555 and WIA_RS05565 and WIA_RS05560 and WIA_RS05575 and WIA_RS06185 and WIA_RS03895 and WIA_RS13700 and WIA_RS05550 and (WIA_RS05655 or WIA_RS19820) and WIA_RS06005 and WIA_RS06730 and WIA_RS05600 and WIA_RS09945 and WIA_RS06190 and WIA_RS05580 and WIA_RS05610 and WIA_RS05605 and WIA_RS12675 and WIA_RS16945 and WIA_RS03890 and WIA_RS06290 and WIA_RS00885 and WIA_RS05595 and WIA_RS05545 and WIA_RS16125 and WIA_RS20435 and WIA_RS09005 and WIA_RS02000 and WIA_RS05615 and WIA_RS05645 and WIA_RS05640 and WIA_RS05620 and WIA_RS05250 and WIA_RS21240 and WIA_RS05585 and WIA_RS13710.
- → RNA transcription in the cytosol. RNA transcription, encoded by unknown genes and WIA_RS01985 and WIA_RS09205 and unknown gene and (WIA_RS06720 or WP_000437380.1) and WIA_RS01990 and (WP_000239730.1 or WIA_RS03450) and (WP_001031057.1 or WIA_RS06270) and WIA_RS06775 and WIA_RS10230 and WIA_RS05675 and WIA_RS09015.
Boundary reactions, cytosol, leaves the system: 4-Hydroxy-benzyl alcohol; 5-deoxyribose; 5-Methylthio-D-ribose; S-Adenosyl-4-methylthio-2-oxobutanoate; glycolaldehyde; Hydroquinone; Sodium; Biotin; 5-Deoxyadenosine; glycine betaine; KDO(2)-lipid IV(A) with laurate; [ThiS protein].
Boundary reactions, cytosol, both ways: 4,5-dihydroxy-2,3-pentanedione; Produced biomass; 5,6-Dimethylbenzimidazole; Sulfur; Thiocarboxy-[ThiS protein].
Boundary reactions, extracellular space, both ways: 1,5-Diaminopentane; 1-hydroxy S-ibuprofen; 1-hydroxy S-ibuprofen-glucuronide; 1-OH-midazolam-glucuronide; 1-OH-midazolam; 2-Dehydro-3-deoxy-D-gluconate; 2-Demethylmenaquinone 8; 2-hydroxy-atorvastatin-acid / ortho-hydroxy-atorvastatin acid; 2-hydroxy-atorvastatin-acyl-glucuronide; 2-hydroxy-atorvastatin-lactone / ortho-hydroxy-atorvastatin lactone; 2-hydroxy-atorvastatin-lactone-glucuronide; 2-hydroxy-S-ibuprofen; 2-hydroxy S-ibuprofen-glucuronide; 2-Hydroxyphenylacetate; 2-Oxobutanoate; 2-Hydroxycarbamazepine; 2-Hydroxy Carbamazepine Glucuronide; 2-Hydroxymetronidazole; 2-Hydroxymetronidazole Glucuronide; 3-hydroxy S-ibuprofen; 3-hydroxy S-ibuprofen-glucuronide; 3-methoxy-acetaminophen; 3-Hydroxycarbamazepine; 3-Hydroxy Carbamazepine Glucuronide; 3-Hydroxydesloratadine; 3-Hydroxydesloratadine Glucuronide; 3-Hydroxy N-Desethylamiodarone (3-Hydroxy_MDEA) (M8); 3-Hydroxy N-Desethylamiodarone Glucuronide (3-Hydroxy_MDEA_Glc) (M15); 3-Hydroxymorphinan; 3-Hydroxymorphinan O-Glucuronide; 4-Aminobutanoate; 4-Aminobenzoate; 4-Dehydroxytempol; 4-Dehydroxytempol 1-O-Glucuronide; 4-OH-midazolam-glucuronide; 4-Hydroxydiclofenac; 4-Hydroxydiclofenac Glucuronide; 4-Hydroxybenzyl Ketoprofen; 4-Hydroxybenzyl Ketoprofen Glucuronide; 4-Hydroxy Levamisole (M1); 4-Hydroxy Levamisole Glucuronide; 4-Hydroxymethamphetamine; 4-Hydroxymethamphetamine Glucuronide; 4-Hydroxypropanolol; 4-Hydroxypropranolol Glucuronide; 4-Hydroxytriazolam; 4-Hydroxy Triazolam Glucuronide; 4-Hydroxyvoriconazole; 4-Hydroxyvoriconazole Glucuronide; 4-OH-midazolam; 5-Aminosalicylic Acid (Mesalamine); 5-Fluorouracil; 5-Methyltetrahydrofolate; 5-Hydroxy-Sulfapyridine; 5-Hydroxy-Sulfapyridine-O-Glucuronide; 5-hydroxy-fluvastatin; 5-hydroxy-fluvastatin-glucuronide; 6-beta-OH-gliclazide; 6-beta-OH-gliclazide-glucuronide; 6-hydroxy-fluvastatin; 6-hydroxy-fluvastatin-glucuronide; 7-beta-OH-gliclazide; 7-beta-OH-gliclazide-glucuronide; 7-Dehydrochenodeoxycholate; 3alpha,12alpha-Dihydroxy-7-oxo-5beta-cholanate; 7-hydroxy-Efavirenz; 7-hydroxy-Efavirenz Glucuronide; 8,14-Dihydroxyefavirenz; 8,14-Dihydroxyefavirenz Glucuronide; 8-hydroxy-Efavirenz; 8-hydroxy-Efavirenz Glucuronide; chenodeoxycholate; L-cysteate(1-); N-Hydroxylated Phenacetin; N-Hydroxylated Phenacetin Glucuronide; R-6-Hydroxywarfarin; R-6-Hydroxywarfarin Glucuronate; R-7-Hydroxywarfarin; R-7-Hydroxy Warfarin Glucuronate; R-8-Hydroxywarfarin; R-8-Hydroxywarfarin Glucuronate; S-4-Hydroxywarfarin; S-4-Hydroxywarfarin Glucuronate; S-6-Hydroxywarfarin; S-6-Hydroxywarfarin Glucuronate; Acetate; N-Acetyl-5-Aminosalicylic Acid; Acetyl 4-Aminobenzoylglycine; Acetyl 4-Aminobenzoylglycine Glucuronide; Acetoacetate; Acetaldehyde; N-acetyl-D-glucosamine; N-Acetylisoniazid; acetaminophen/ paracetamol; Acetaminophen Glucuronide; Acetaminophen glucuronide; Adenosine; Adenosylcobalamin; 2-Oxoglutarate; D-alanine; L-alanine; L-alanyl-L-aspartate; L-alanyl-L-glutamine; L-alanyl-L-glutamate; L-alanylglycine; L-alanyl-L-histidine; L-alanyl-L-leucine; L-alanyl-L-threonine; Allantoin; 4-Hydroxyalprazolam; 4-Hydroxyalprazolam Glucuronide; Alpha-Hydroxyalprazolam; Alpha-Hydroxyalprazolam Glucuronide; Desmethylalfentanil (AM14); Desmethylalfentanil Glucuronide (AM14 Glucuronide); AM1c (cyclosporine); AM1c-glucuronide (cyclosporine); N-(4-Hydroxyphenyl)Propanamide (AM5); N-(4-Hydroxyphenyl)Propanamide Glucuronide (AM5 Glucuronide); Desmethylnoralfentanil (AM6); Desmethylnoralfentanil Glucuronide (AM6 Glucuronide); Amiodarone; Carboxylamiodarone (M12); Carboxylamiodarone Glucuronide (M19); Amiodarone Glucuronide (M16); 4-Aminobenzoylglycine; 4-Aminobenzoylglycine Glucuronide; Oxidation Product Of M3 M6; Amantadine M6 Glucuronide; L-arabinose; Arbutin; L-arginine; L-asparagine; L-aspartate; atorvastatin-acid; atorvastatin-acyl-glucuronide / G2; atorvastatin-ether-glucuronide -G1; atorvastatin-lactone; atorvastatin-lactone-ether-glucuronide / G3; (Bis-(P-Hydroxyphenyl)-Pyridyl-2-Methane; Bis-(P-Hydroxy-Phenyl)-Pyridyl-2-Methane Glucuronide; BILR 355; BILR M10; BILR M12; BILR M14; BILR M15; BILR M16; BILR M7; Bosentan; Bosentan Glucuronide.
Boundary reactions, extracellular space, both ways: Biotin; Butyrate; butanesulfonate; benzoate; Benzoic Acid Glucuronide; Benzamide; calcium(2+); S-carboxy ibuprofen; S-carboxy ibuprofen glucuronide; Cob(I)alamin; Cob(II)alamin; Carbamazepine; Carbamazepine Glucuronide; Cadmium; CD6168; CD6168 Glucuronide; cellobiose; L-cysteinylglycine; Chloramphenicol; Chloramphenicol 3-Glucuronide; Choline; Cholate; Citrate; Chloride; Celecoxib; Carboxycelecoxib; Carboxycelecoxib Glucuronide; Celecoxib Glucuronide; Clopidogrel Carboxylic Acid; Clopidogrel Acyl-Beta-D-Glucuronide; Carbon dioxide; Co2+; L-Carnitine; cerivastatin-M1; cerivastatin-M23; cytosine; crotonobetaine; Cu2+; cerivastatin-M1-glucuronide; cerivastatin-M23-glucuronide; Cytidine; Deaminated Amiodarone (M5); Deaminated Amiodarone Glucuronide (M14); 2-deoxyadenosine; Diclofenac; Diclofenac Acyl Glucuronide; deoxycholic acid; Deoxycytidine; Di-N-Desethylamiodarone (DDEA); Di-N-Desethylamiodarone Glucuronide Conjugate (DDEA_Glc); Desmethylastemizole; Desmethylastemozole Glucuronide; Gemcitabine; 2,2-Difluorodeoxyuridine; glycochenodeoxycholate; Deoxyguanosine; 5,6-Dihydro-5-fluorouracil; Digoxin; Digoxin 16-Glucuronide; Deoxyinosine; Deleobuvir; Deleobuvir Glucuronide; Dimethylamine; Dimethyl sulfide; Dimethyl sulfoxide; 5-O-Desmethyl Donepezil; 6-O-Desmethyldonepezil; Donepezil Metabolite M11; Donepezil Metabolite M12; Donepezil Metabolite M13; Donepezil Metabolite M14; Donepezil Metabolite M9; Etravarine Dihydroxylated (M4, M5, M6); Etravarine Dihydroxylated Glucuronide; Dihydroxyvoriconazole; Dihydroxyvoriconazole Glucuronide; 2-deoxy-D-ribose; Deoxyuridine; Dextrorphan; Dextrorphan O-Glucuronide; Efavirenz; Efavirenz Glucuronide; Eltrombopag; Eltrombopag Glucuronide (M2); Eltrombopag M3 (Glucuronide Conjugate); Eltrombopag M4 (Glucuronide Conjugate); Estradiol c; 17beta-estradiol 3-glucosiduronic acid; Estriol c; 16-Glucuronide-estriol; Estrone cytosol; estrone 3-glucosiduronic acid; Ethanolamine; ethanesulfonate; Ethanol; Ezetimibe; Ezetimibe Glucuronide; formaldehyde; 5-Fluorocytosine; Fe2+; Fe3+; Ferrichrome; Folate; Formate; D-Fructose; D-Fructuronate; L-Fucose 1-phosphate; Fumarate; fluvastatin; fluvstatin-glucuronide; des-isopropyl-dihydro-fluvastatin-tetranor; des-isopropyl-dihydro-fluvastatin-tetranor-glucuronide; D-Glucose 6-phosphate; D-Galactose; D-Galactarate; D-Galactonate; galactitol; D-Galacturonate; D-Glucosamine; gamma-butyrobetaine; glycocholate; glucuronide-conjugate of 3-methoxy-acetaminophen; D-glucose; D-gluconate; D-glucarate(2-); D-glucuronate; L-glutamine; Galantamine; Galantamine Glucuronide; L-glutamate; Glycine; Glycyl-L-asparagine; Glycyl-L-aspartate; glycine betaine; Glycerol; Glycerol 3-phosphate; glycolate; Gly-Cys; Glycyl-L-glutamine; Glycyl-L-glutamate; Glycylleucine; Glycyl-L-methionine; Glycylphenylalanine; Glycylproline; Glycyl-L-tyrosine; Gemfibrozil; Gemfibrozil 1-O-Beta-Glucuronide; Gemfibrozil M1 (4-Ring Hydroxylated Metabolite); Gemfibrozil M2 (Benzyl Alcohol Metabolite); Gemfibrozil M3 (Benzoic Acid Metabolite).
Boundary reactions, extracellular space, both ways: M3 Glucuronide; M2 Glucuronide; M1 Glucuronide; Guanosine; glucuronide-thiomethyl-acetaminophen conjugate; proton; Hydrogen; Water; Hexadecanoate (n-C16:0); hexanesulfonate; Hg2+; L-histidine; Hesperetin; Hesperetin 3,7-Diglucuronide; Hesperetin 3-O-Glucuronide (Aglycone Of Hesperidin); Hesperetin 3-O-Sulfate; Hesperetin 3-O-Glucuronide 7-Sulfate; Hesperetin 7-O-Glucuronide (Aglycone Of Hesperidin); Hesperetin 7-O-Sulfate; Hesperetin 7-O-Glucuronide 3-Sulfate; Hypoxanthine; ibuprofen-S; ibuprofen acyl glucuronide; L-Idonate; L-isoleucine; Indomethacin; Indomethacin Glucuronide; indole-3-acetate; Indole; Inosine; Indinavir; Indanyl Glucuronide M1; Isethionic acid; Isoniazid; Isosorbide 5-Mononitrate; Isosorbide 5-Mononitrate 2-Beta-D-Glucuronide; potassium; Ketoprofen (2-(3-Benzoylphenyl)Propionic Acid); Ketoprofen Glucuronide; D-lactate; L-lactate; Lactulose; Lactose; L-leucine; Losartan-E3174/ losartan-M6; Losartan; Losartan-N1-glucuronide; Losartan-M4 (glucuronide derivative); Losartan-N2-glucuronide / Losartan-M7; L-lysine; L-malate; Maltose; Maltohexaose; maltotriose; D-Mannose; D-Mannose 6-phosphate; mannotriose (beta-1,4); Midazolam; Midazolam Glucuronide; Midazolam-Glucuronide; methanol; D-Methionine; L-methionine; L-methionyl-L-alanine; L-methionine-R-sulfoxide; L-Methionine Sulfoxide; magnesium; Misonidazole; Misonidazole Glucuronide; Mn2+; D-Mannitol; 3-(n-Morpholino)Propanesulfonic Acid; Menaquinone 7; Menaquinone 8; Morphine; Morphine 3-Glucuronide; Morphine 6-Glucuronide; methanesulfonate; Metronidazole; Metronidazole Beta-D-Glucuronide; Sodium; Nicotinate; Nicotinamide; Ammonium; NMN; Nitrite; Nitrate; Nisoldipine (M5); Nisoldipine (M5) Glucuronide; Norverapamil; Norverapamil Glucuronide; O2; octadecanoate (n-C18:0); O-Desmethylepigalantamine; O-Desmethylepigalantamine Glucuronide; O-Desmethylgalantamine; O-Desmethylgalantamine Glucuronide; Etravarine Monohydroxylated (M1, M2, M3); Etravarine Monohydroxylated Glucuronide (M7); P-Hydroxyphenobarbital; Phenobarbital O-Glucuronide; Ornithine; oxalate(2-); phenylacetate; Lead; p-Cresol; L-phenylalanine; Protoheme; p-hydroxyphenylpropionic acid; 3-(3-Hydroxyphenyl)Propionate Glucuronide; Phenacetin Glucuronide; hydrogenphosphate; Pimelate; (R)-Pantothenate; Propionate; Diphosphate; Phenylpropanoate; L-proline; Probenecid; Probenecid Acyl Beta-D-Glucuronide; Prontosil; Prontosil Glucuronide; Propranolol; Propranolol Glucuronide; Paroxetine Mi; Paroxetine Mii; Paroxetine Mii Glucuronide; Paroxetine Mi Glucuronide; Putrescine; pitavastatin; pitavastatin-glucuronide; pravastatin; pravastatin glucuronide; Pyridoxamine; Pyridoxal; Pyridoxine; R406; Lactam N-Glucuronide Of R406; R529; Glucuronide R529; R788 (Fostamatinib); Regorafenib; regorafenib-N-ß-glucuronide; Repaglinide; Repaglinide Acyl-Beta-D-Glucuronide; D-ribose; Riboflavin; L-Rhamnose; SKF 104557 (N-Despropyl Ropinirole); SKF 104557 Carbamyl Glucuronide.
Boundary reactions, extracellular space, both ways: SKF 96990; SKF 96990 Glucuronide; Hydroxy Ropinirole; SKF 89124 Glucuronide; rosuvastatin; rosuvastatin-glucuronide; Salicin; Sb-611855 (Intermediate Of M3); Sb_Y (Intermediate Of M4); D-glucitol; SCH 488128; SCH 57871; SCH 57871 Glucuronide; selenate; selenite; D-serine; L-serine; Nw 1689 (N-Dealkylated Safinamide); Nw 1689 Acyl Glucuronide; Sulfathiazole; Sulfathiazole Glucuronide; Siroheme; simvastatin-acyl-glucuronide; 2-Sulfamoylacetylphenol; 2-Sulfamoylacetylphenol Glucuronide; simvastatin dihydroxy acid form; SN-38; SN38 glucuronide; sulfate; Spermidine; Sulfinpyrazone; Sulfinpyrazone Glucuronide; Sulfinpyrazone Sulfone; Sulfinpyrazone Sulfone Glucuronide; Sitagliptin; Sitagliptin M3 (Ether Glucuronide Conjugate Of A Hydroxylated Derivative); Sitagliptin M4 (N-Carbomyl Glucuronide Conjugate); Stachyose; Succinate; Sucrose; sulfoacetate; D-Tagaturonate; N-(2-Methyl-3-Chlorophenyl)-Anthranilic Acid; Taurine; taurocholate; taurochenodeoxycholate; Taurodeoxycholic acid; Troglitazone; Troglitazone Glucuronide; 5,6,7,8-Tetrahydrofolate; Thiamin; L-threonine; thiomethyl-sulphoxide-conjugate-acetaminophen; Thymidine; Tolfenamic Acid; Tolfenamic Acid 1A; Tolfenamic Acid 1B; Tolfenamic Acid 1X; Tolfenamic Acid 2; Tolfenamic Acid 2A; Tolfenamic Acid 3; Tolfenamic Acid 4; N-(2-Hydroxymethyl-3-Chlorophenyl)-Anthranilic Acid; N-(2-Hydroxymethyl-3-Chloro-4-Hydroxyphenyl)-Anthranilic Acid; N-(2-Formyl-3-Chlorophenyl) Anthranilic Acid; N-(2-Methyl-3- Chloro-4-Hydroxyphenyl)-Anthranilic Acid; Tolfenamic Acid M4A; N-(2-Methyl-3-Chloro-5-Hydroxyphenyl)-Anthranilic Acid; Tolfenamic Acid M5A; Tolfenamic Acid M5B; N-(2-Carboxy-3-Chlorophenyl)-Anthranilic Acid; N-(2-Methyl-3-Chloro-4-Metoxyphenyl)-Anthranilic Acid; Telmisartan; Telmisartan Glucuronide; trimethylamine; thiomethyl-conjugate-acetaminophen; Trimethylamine N-oxide; Tolcapone; Tolcapone N-Acetyl Amino Metabolite; Tolcapone N-Acetyl Amino Glucuronide; Tolcapone Amine Derivative; Tolcapone Amine Glucuronide; Tolcapone 3-Beta-D-Glucuronide; Tempol 1-O-Glucuronide And 4-O-Glucoside; Tempol 4-O-Glucoside; Tempol 4-O-Glucuronide; Tempol Hydroxylamine; Trehalose; L-tryptophan; thiomethyl-sulphoxide-acetaminophen-glucuronide; thiosulfate(2-); tetradecanoate (n-C14:0); L-tyrosine; uracil; Uridine; L-valine; Xanthine; xanthosine; aldehydo-D-xylose; Zinc.

Subsystem: Exchange/demand reaction